DNA replication - Brucella canis HSK A52141
KEGG pathway bsk03030
Organism: Brucella canis HSK A52141 (Prokaryotes > Bacteria > Alphaproteobacteria > Brucella)
Derived from the reference map by orthology, which does not show that the pathway is active here.
Class: Genetic Information Processing > Replication and repair

Genes
* BCA52141_I1892: DNA polymerase III, epsilon subunit [K02342; EC 2.7.7.7]
* BCA52141_II0287: exonuclease, DNA polymerase III, epsilon subunit family [K02342; EC 2.7.7.7]
* BCA52141_II1566: exonuclease RNase T and DNA polymerase III [K02342; EC 2.7.7.7]
* BCA52141_I0408: DNA polymerase III, alpha subunit [K02337; EC 2.7.7.7]
* BCA52141_I1645: DNA polymerase III subunit gamma/tau [K02343; EC 2.7.7.7]
* BCA52141_I0143: DNA polymerase III, delta' subunit [K02341; EC 2.7.7.7]
* BCA52141_I1917: DNA polymerase III, delta subunit [K02340; EC 2.7.7.7]
* BCA52141_I0624: DNA polymerase III subunit chi [K02339; EC 2.7.7.7]
* BCA52141_I1697: DNA polymerase subunit III [K02338; EC 2.7.7.7]
* BCA52141_I0972: replicative DNA helicase [K02314; EC 5.6.2.3]
* BCA52141_I2818: DNA primase [K02316; EC 2.7.7.101]
* BCA52141_I3408: single-strand binding protein [K03111]
* BCA52141_I0925: ribonuclease H [K03469; EC 3.1.26.4]
* BCA52141_I1071: ribonuclease HII [K03470; EC 3.1.26.4]
* BCA52141_I1494: DNA polymerase I [K02335; EC 2.7.7.7]
* BCA52141_I2911: DNA ligase, NAD-dependent [K01972; EC 6.5.1.2]
